One subsystem of 1515746.3 (emmamglass/ProbioticsAndWomensHealth), a genome-scale metabolic model of Shewanella mangrovi: 18 reactions and 18 genes.
The model file names no subsystems; reactions are grouped by the subsystem or pathway that their identifiers have in BiGG, VMH, KEGG or MetaCyc, so a group may be only a fragment of its pathway.
Gene identifiers with a prefix, such as spl:Spea_1539, appear to be sequence matches in KEGG and can belong to other species.

1. chitobiose N-acetylglucosaminohydrolase, EC 3.2.1.52
   Chitobiose + H2O <=> 2 N-Acetyl-beta-D-glucosamine  (cytosol)
   Genes: spl:Spea_1539 or add:HUW48_15270 or gdj:Gdia_1396

2. Protein-N(pai)-phosphohistidine:sugar N(pai)-phosphotransferase, EC 2.7.1.69
   N-Acetylmuramate + Protein N-pros-phosphohistidine <=> 2-acetamido-3-O-[(1R)-1-carboxylatoethyl]-2-deoxy-6-O-phosphonato-beta-D-glucopyranose + Protein histidine  (cytosol)
   Genes: salg:BS332_18840

3. acetyl-CoA:UDP-4-amino-4,6-dideoxy-N-acetyl-beta-L-altrosamine 4-N-acetyltransferase, EC 2.3.1.-, 2.3.1.202
   UDP-2-acetamido-4-amino-2,4,6-trideoxy-beta-L-altrose + Acetyl-CoA => CoA + H+ + UDP-2,4-bis(acetamido)-2,4,6-trideoxy-beta-L-altropyranose  (cytosol)
   Genes: amaa:amad1_05170

4. UDP-2,4-bis(acetamido)-2,4,6-trideoxy-beta-L-altropyranose hydrolase, EC 3.6.1.57
   UDP-2,4-bis(acetamido)-2,4,6-trideoxy-beta-L-altropyranose + H2O <=> 2,4-Bis(acetamido)-2,4,6-trideoxy-beta-L-altropyranose + UDP  (cytosol)
   Genes: rhh:E0Z06_10255

5. phosphoenolpyruvate:2,4-bis(acetylamino)-2,4,6-trideoxy-beta-L-altropyranose transferase (phosphate-hydrolysing, 2,7-acetylamino-transfering, 2-carboxy-2-oxoethyl-forming), EC 2.5.1.97
   H2O + Phosphoenolpyruvate + 2,4-Bis(acetamido)-2,4,6-trideoxy-beta-L-altropyranose => 5,7-Bis(acetylamino)-3,5,7,9-tetradeoxy-L-glycero-alpha-L-manno-2-nonulopyranosonic acid + Phosphate  (cytosol)
   Genes: dat:HRM2_36740

6. CTP:pseudaminate cytidylyltransferase, EC 2.7.7.81
   5,7-Bis(acetylamino)-3,5,7,9-tetradeoxy-L-glycero-alpha-L-manno-2-nonulopyranosonic acid + CTP => CMP-5,7-diacetamido-3,5,7,9-tetradeoxy-L-glycero-alpha-L-manno-non-2-ulopyranosonate + PPi + H+  (cytosol)
   Genes: spc:Sputcn32_2627

7. UDP-N-acetylmuramate:NADP+ oxidoreductase, EC 1.1.1.158, 1.3.1.98
   NADP + UDP-MurNAc <=> NADPH + H+ + UDP-N-acetylglucosamine enolpyruvate  (cytosol)
   Genes: salg:BS332_06125

8. UDP-N-acetylmuramate:NADP+ oxidoreductase, EC 1.1.1.158, 1.3.1.98
   UDP-MurNAc + NAD <=> NADH + H+ + UDP-N-acetylglucosamine enolpyruvate  (cytosol)
   Genes: salg:BS332_06125

9. CDP-4-dehydro-3,6-dideoxy-D-glucose:NAD+ 3-oxydoreductase, EC 1.17.1.1
   CDP-4-dehydro-3,6-dideoxy-D-glucose + H2O + NAD <=> CDP-4-dehydro-6-deoxy-D-glucose + NADH + H+  (cytosol)
   Genes: pagr:E2H98_07930

10. CDP-4-dehydro-3,6-dideoxy-D-glucose:NADP+ 3-oxydoreductase, EC 1.17.1.1
   H2O + NADP + CDP-4-dehydro-3,6-dideoxy-D-glucose <=> NADPH + H+ + CDP-4-dehydro-6-deoxy-D-glucose  (cytosol)
   Genes: pagr:E2H98_07930

11. Glucosamine-Phosphate N-Acetyltransferase, EC 2.3.1.4
   D-Glucosamine phosphate + Acetyl-CoA => N-Acetyl-D-glucosamine 6-phosphate + CoA + H+  (cytosol)
   Genes: ndv:NDEV_0533

12. Udp-4-Amino-4,6-Dideoxy-N-Acetyl-Beta-L-Altrosamine:2-Oxoglutarate Aminotransferase, EC 2.6.1.92
   UDP-2-acetamido-4-amino-2,4,6-trideoxy-beta-L-altrose + 2-Oxoglutarate <=> L-Glutamate + UDP-2-acetamido-2,6-dideoxy-beta-L-arabino-4-hexulose  (cytosol)
   Genes: tid:Thein_0446

13. rxn04703, EC 1.1.1.-
   UDP-N-acetyl-D-galactosamine + H2O + 2 NAD <=> UDP-N-acetyl-D-galactosaminuronic acid + 2 NADH + 3 H+  (cytosol)
   Genes: labr:CHH27_05705

14. Phosphoglucosamine Mutase, EC 5.4.2.10
   D-Glucosamine phosphate <=> D-Glucosamine1-phosphate  (cytosol)
   Genes: salg:BS332_13005

15. Glucosamine-1-Phosphate N-Acetyltransferase, EC 2.3.1.157
   D-Glucosamine1-phosphate + Acetyl-CoA => CoA + H+ + N-Acetyl-D-glucosamine1-phosphate  (cytosol)
   Genes: skh:STH12_03633

16. Udp-N-Acetylglucosamine Diphosphorylase, EC 2.7.7.23
   N-Acetyl-D-glucosamine1-phosphate + UTP <=> PPi + UDP-N-acetylglucosamine  (cytosol)
   Genes: skh:STH12_03633

17. Phosphoenolpyruvate:Udp-N-Acetyl-D-Glucosamine 1-Carboxyvinyl-Transferase, EC 2.5.1.7
   UDP-N-acetylglucosamine + Phosphoenolpyruvate => UDP-N-acetylglucosamine enolpyruvate + Phosphate  (cytosol)
   Genes: spav:Spa2297_25220 or salg:BS332_03660

18. Udp-N-Acetylglucosamine Hydro-Lyase (Inverting; Udp-2-Acetamido-2,6-Dideoxy-Beta-L-Arabino-Hexos-4-Ulose-Forming), EC 4.2.1.115
   UDP-N-acetylglucosamine => UDP-2-acetamido-2,6-dideoxy-beta-L-arabino-4-hexulose + H2O  (cytosol)
   Genes: salg:BS332_14200

Genes: spav:Spa2297_25220, salg:BS332_03660, rhh:E0Z06_10255, spl:Spea_1539, add:HUW48_15270, gdj:Gdia_1396, salg:BS332_18840, amaa:amad1_05170, spc:Sputcn32_2627, dat:HRM2_36740, salg:BS332_06125, skh:STH12_03633, pagr:E2H98_07930, ndv:NDEV_0533, salg:BS332_14200, tid:Thein_0446, labr:CHH27_05705, salg:BS332_13005

Subsystem: Amino sugar and nucleotide sugar metabolism